SRR9206027.asm1 (Gibbons-Lab/2021_microbiome_course_data): Fatty acid synthesis
Organism: an organism or community that the file does not name
4 reactions and 8 genes.
The model file names no subsystems; reactions are grouped by the subsystem or pathway that their identifiers have in BiGG, VMH, KEGG or MetaCyc, so a group may be only a fragment of its pathway.

reaction | equation | compartment | EC | gene rule | PMID
Fatty acid biosynthesis (n-C14:1) | Dodecanoyl-ACP (n-C12:0ACP) + 2 H+ + Malonyl-[acyl-carrier protein] + NADPH → Acyl carrier protein + CO2 + H2O + NADP+ + Cis-tetradec-7-enoyl-[acyl-carrier protein] (n-C14:1) | cytosol | - | (k141_120_46 and k141_131_185 and k141_132_7 and k141_162_249 and k141_46_119) or (k141_120_46 and k141_131_185 and k141_132_7 and k141_39_124 and k141_46_119) | -
B-ketoacyl synthetase (octadecanoate) | Acetyl-CoA + 23 H+ + 8 Malonyl CoA + 16 NADPH → 8 CO2 + 9 CoA + 7 H2O + 16 NADP+ + Octadecanoate (n-C18:0) | cytosol | 2.3.1.41 | (k141_101_48 and k141_120_46 and k141_162_249 and k141_46_119) or (k141_120_46 and k141_132_7 and k141_147_3 and k141_162_249 and k141_46_119) | -
B-ketoacyl synthetase (n-C18:1) | Acetyl-CoA + 22 H+ + 8 Malonyl CoA + 15 NADPH → 8 CO2 + 9 CoA + 7 H2O + 15 NADP+ + Octadecenoate (n-C18:1) | cytosol | - | (k141_101_48 and k141_120_46 and k141_162_249 and k141_46_119) or (k141_120_46 and k141_132_7 and k141_147_3 and k141_162_249 and k141_46_119) | -
B-ketoacyl synthetase (n-C16:1) | Acetyl-CoA + 19 H+ + 7 Malonyl CoA + 13 NADPH → 7 CO2 + 8 CoA + 6 H2O + Hexadecenoate (n-C16:1) + 13 NADP+ | cytosol | - | (k141_101_48 and k141_120_46 and k141_162_249 and k141_46_119) or (k141_120_46 and k141_132_7 and k141_147_3 and k141_162_249 and k141_46_119) | -

Genes: k141_120_46, k141_131_185, k141_132_7, k141_162_249, k141_46_119, k141_39_124, k141_101_48, k141_147_3